A KEGG organism pathway
Organism: Leuconostoc mesenteroides KFRI-MG (Prokaryotes > Bacteria > Bacilli > Leuconostoc)
Projected from a reference pathway through KEGG orthologs, so not all of it need apply to this organism.

[Reactions]
  L-Aspartate => 4-Phospho-L-aspartate. ATP + L-Aspartate <=> ADP + 4-Phospho-L-aspartate (R00480, EC 2.7.2.4). Catalysed by aspartate kinase: LMES_0708.
  Pyruvate + L-Aspartate 4-semialdehyde => (2S,4S)-4-Hydroxy-2,3,4,5-tetrahydrodipicolinate. L-Aspartate 4-semialdehyde + Pyruvate <=> (2S,4S)-4-Hydroxy-2,3,4,5-tetrahydrodipicolinate + H2O (R10147, EC 4.3.3.7). Catalysed by 4-hydroxy-tetrahydrodipicolinate synthase: LMES_0596.
  (2S,4S)-4-Hydroxy-2,3,4,5-tetrahydrodipicolinate => 2,3,4,5-Tetrahydrodipicolinate. 2,3,4,5-Tetrahydrodipicolinate + NAD+ + H2O <=> (2S,4S)-4-Hydroxy-2,3,4,5-tetrahydrodipicolinate + NADH + H+ (R04198, EC 1.17.1.8). Catalysed by 4-hydroxy-tetrahydrodipicolinate reductase: LMES_0597.
  (2S,4S)-4-Hydroxy-2,3,4,5-tetrahydrodipicolinate => 2,3,4,5-Tetrahydrodipicolinate. 2,3,4,5-Tetrahydrodipicolinate + NADP+ + H2O <=> (2S,4S)-4-Hydroxy-2,3,4,5-tetrahydrodipicolinate + NADPH + H+ (R04199, EC 1.17.1.8). Catalysed by 4-hydroxy-tetrahydrodipicolinate reductase: LMES_0597.

[Other genes on the map]
  LMES_1692: Aspartate-semialdehyde dehydrogenase [K00133; EC 1.2.1.11]

This pathway is Monobactam biosynthesis - Leuconostoc mesenteroides KFRI-MG.
KEGG pathway lmk00261
Class: Metabolism > Biosynthesis of other secondary metabolites
